One subsystem of Frigoribacterium sp. Leaf164 (dtriadis/ModelSEEDpy), a genome-scale metabolic model of Frigoribacterium sp. Leaf164: 3 reactions and 11 genes.
The model file names no subsystems; reactions are grouped by the subsystem or pathway that their identifiers have in BiGG, VMH, KEGG or MetaCyc, so a group may be only a fragment of its pathway.

- H2O + H+ + 2-Phenylacetamide <=> NH3 + PACT in the cytosol. 2-phenylacetamide amidohydrolase (EC 3.5.1.4), encoded by ASF82_RS10705.
- NAD + CoA + Acetaldehyde <=> NADH + Acetyl-CoA + H+ in the cytosol. acetaldehyde:NAD+ oxidoreductase (CoA-acetylating) (EC 1.2.1.10), encoded by ASF82_RS05540 or ASF82_RS07130 or ASF82_RS07175 or ASF82_RS11205.
- 2-Oxoglutarate + L-Phenylalanine <=> L-Glutamate + Phenylpyruvate in the cytosol. L-Phenylalanine:2-oxoglutarate aminotransferase (EC 2.6.1.1, 2.6.1.5, 2.6.1.57), encoded by ASF82_RS00160 or ASF82_RS02655 or ASF82_RS05040 or ASF82_RS09510 or ASF82_RS14855 or ASF82_RS08125.

Subsystem: Phenylalanine metabolism